Amino sugar and nucleotide sugar metabolism in Lactobacillus delbrueckii subsp. bulgaricus
Subsystem of Lactobacillus delbrueckii subsp. bulgaricus strain CRL871 (Tjmoutinho/Lactobacillus), a genome-scale metabolic model of Lactobacillus delbrueckii subsp. bulgaricus. It holds 12 reactions and 16 genes.
The model file names no subsystems; reactions are grouped by the subsystem or pathway that their identifiers have in BiGG, VMH, KEGG or MetaCyc, so a group may be only a fragment of its pathway.

1. CDP-3,6-dideoxy-D-glucose 2-epimerase (rxn02975_c), EC 5.1.3.10
   CDPparatose ⇌ CDPtyvelose  (cytosol)
   Genes: 1585_._12_._peg_._1060 or 1585_._12_._peg_._445

2. N-Acetyl-D-glucosamine-6-phosphate amidohydrolase (rxn01484_c), EC 3.5.1.25
   H2O + N-Acetyl-D-glucosamine 6-phosphate ⇌ Acetate + D-Glucosamine phosphate  (cytosol)
   Genes: 1585_._12_._peg_._39 or 1585_._12_._peg_._40 or 1585_._12_._peg_._41

3. D-glucosamine-6-phosphate aminohydrolase (ketol isomerizing) (rxn00552_c), EC 3.5.99.6
   H2O + D-Glucosamine phosphate → NH3 + D-fructose-6-phosphate  (cytosol)
   Genes: 1585_._12_._peg_._2516

4. D-Glucosamine 1-phosphate 1,6-phosphomutase (rxn01485_c), EC 5.4.2.10
   D-Glucosamine1-phosphate ⇌ D-Glucosamine phosphate  (cytosol)
   Genes: 1585_._12_._peg_._559

5. UDP-N-acetylmuramate:NADP+ oxidoreductase (rxn02285_c), EC 1.1.1.158, 1.3.1.98
   NADP + UDP-MurNAc ⇌ NADPH + H+ + UDP-N-acetylglucosamine enolpyruvate  (cytosol)
   Genes: 1585_._12_._peg_._552

6. Phosphoenolpyruvate:UDP-N-acetyl-D-glucosamine 1-carboxyvinyl-transferase (rxn00461_c), EC 2.5.1.7
   UDP-N-acetylglucosamine + Phosphoenolpyruvate ⇌ Phosphate + UDP-N-acetylglucosamine enolpyruvate  (cytosol)
   Genes: 1585_._12_._peg_._2211 or 1585_._12_._peg_._2212 or 1585_._12_._peg_._2213

7. Acetyl-CoA:D-glucosamine-1-phosphate N-acetyltransferase (rxn03638_c), EC 2.3.1.157
   Acetyl-CoA + D-Glucosamine1-phosphate → CoA + H+ + N-Acetyl-D-glucosamine1-phosphate  (cytosol)
   Genes: 1585_._12_._peg_._2221 and 1585_._12_._peg_._2221

8. UTP:N-acetyl-alpha-D-glucosamine-1-phosphate uridylyltransferase (rxn00293_c), EC 2.7.7.23
   UTP + N-Acetyl-D-glucosamine1-phosphate ⇌ PPi + UDP-N-acetylglucosamine  (cytosol)
   Genes: 1585_._12_._peg_._2221 and 1585_._12_._peg_._2221

9. UDP-N-acetyl-D-glucosamine 2-epimerase (rxn00292_c), EC 3.2.1.183, 5.1.3.14
   H2O + UDP-N-acetylglucosamine → UDP + N-Acetyl-D-mannosamine  (cytosol)
   Genes: 1585_._12_._peg_._1060 or 1585_._12_._peg_._445

10. UDP-N-acetyl-D-glucosamine 4-epimerase (rxn00295_c), EC 5.1.3.2, 5.1.3.7
   UDP-N-acetylglucosamine ⇌ UDP-N-acetyl-D-galactosamine  (cytosol)
   Genes: 1585_._12_._peg_._2642 or 1585_._12_._peg_._900

11. UDP-N-acetyl-D-glucosamine 2-epimerase (rxn00297_c), EC 5.1.3.14
   UDP-N-acetylglucosamine ⇌ UDP-N-acetyl-D-mannosamine  (cytosol)
   Genes: 1585_._12_._peg_._1060 or 1585_._12_._peg_._445

12. ATP:D-galacturonate 1-phosphotransferase (rxn01455_c), EC 2.7.1.44
   ATP + D-Galacturonate ⇌ ADP + H+ + D-Galacturonate 1-phosphate  (cytosol)
   Genes: 1585_._12_._peg_._962 or 1585_._12_._peg_._963